MetaCyc:Inorganic Nitrogen Assimilation in an organism or community that the file does not name
Subsystem of Model Exported from COBRA Toolbox (emilpaulitz/PCM), a genome-scale metabolic model of an organism or community that the file does not name. It holds 5 reactions and 4 genes.

- Adenosine 5-triphosphate + Glutamate + Ammonia + 2.09131 prot_G01382 -> Adenosine 5-diphosphate + Orthophosphate + Glutamine + H+, proton in the chloroplast. Gln synthetase (EC 6.3.1.2), encoded by ATN13_5G36140.
- alpha-Ketoglutarate, 2-Oxoglutarate + Glutamine + 2 H+, proton + 2 Reduced ferredoxin + 0.30047 prot_G00603 -> 2 Glutamate + 2 Oxidized ferredoxin in the chloroplast. L-glutamate:ferredoxin oxidoreductase (transaminating) (EC 1.4.7.1), encoded by ATN13_2G40270.
- alpha-Ketoglutarate, 2-Oxoglutarate + Glutamine + 2 H+, proton + 2 Reduced ferredoxin + 0.298901 prot_G01294 -> 2 Glutamate + 2 Oxidized ferredoxin in the chloroplast. L-glutamate:ferredoxin oxidoreductase (transaminating) (EC 1.4.7.1), encoded by ATN13_5G13020.
- alpha-Ketoglutarate, 2-Oxoglutarate + Glutamine + 2 H+, proton + 2 Reduced ferredoxin + 0.409501 prot_G01546 -> 2 Glutamate + 2 Oxidized ferredoxin in the chloroplast. L-glutamate:ferredoxin oxidoreductase (transaminating) (EC 1.4.7.1), encoded by ATN13_5G52560.
- Nicotinamide adenine dinucleotide - reduced + alpha-Ketoglutarate, 2-Oxoglutarate + Glutamine + H+, proton + 0.801452 prot_G01546 -> 2 Glutamate + Nicotinamide adenine dinucleotide in the chloroplast. L-glutamate:NAD+ oxidoreductase (transaminating) (EC 1.4.1.14), encoded by ATN13_5G52560.